One subsystem of Generic genome-scale metabolic model of Homo sapiens (lalith747/se23ucab012-imat-metabolic-pipeline), a genome-scale metabolic model of Homo sapiens: 437 reactions and 70 genes (part 3 of 3).

reaction | equation | compartment | EC | gene rule | PMID
ELOVL fatty acid elongase (3-oxo-docosa-7,10,13,16,19-all-cis-pentaenoyl-CoA) | 3-oxo-docosa-7,10,13,16,19-all-cis-pentaenoyl-CoA + H+ + NADPH <=> 3(S)-hydroxy-docosa-7,10,13,16,19-all-cis-pentaenoyl-CoA + NADP+ | endoplasmic reticulum | 6.2.1.24 | ELOVL1 | 10970790
ELOVL fatty acid elongase | 3(S)-hydroxy-docosa-7,10,13,16,19-all-cis-pentaenoyl-CoA <=> 2-trans-7,10,13,16,19-all-cis-docosahexaenoyl-CoA + H2O | endoplasmic reticulum | 1.2.1.48 | ELOVL1 | 10970790
ELOVL fatty acid elongase (2-trans-7,10,13,16,19-all-cis-docosahexaenoyl-CoA) | 2-trans-7,10,13,16,19-all-cis-docosahexaenoyl-CoA + H+ + NADPH <=> (7Z,10Z,13Z,16Z,19Z)-docosapentaenoyl-CoA + NADP+ | endoplasmic reticulum | 1.14.11.18 | ELOVL1 | 10970790
3-hydroxyacyl-CoA dehydrogenase ((7Z,10Z,13Z,16Z,19Z)-docosapentaenoyl-CoA) | (7Z,10Z,13Z,16Z,19Z)-docosapentaenoyl-CoA + H+ + malonyl-CoA => 3-oxo-all-cis-6,9,12,15,18-tetracosapentaenoyl-CoA + CO2 + CoA | endoplasmic reticulum | 1.1.1.35 | ELOVL5 or ELOVL1 or ELOVL6 or ELOVL2 | 10970790
ELOVL fatty acid elongase (3-oxo-all-cis-6,9,12,15,18-tetracosapentaenoyl-CoA) | 3-oxo-all-cis-6,9,12,15,18-tetracosapentaenoyl-CoA + H+ + NADPH <=> 3(S)-hydroxy-tetracosa-9,12,15,18,21-all-cis-pentaenoyl-CoA + NADP+ | endoplasmic reticulum | 1.3.3.6 | ELOVL1 | 10970790
ELOVL fatty acid elongase | 3(S)-hydroxy-tetracosa-9,12,15,18,21-all-cis-pentaenoyl-CoA <=> 2-trans-9,12,15,18,21-all-cis-tetracosahexaenoyl-CoA + H2O | endoplasmic reticulum | 4.2.1.17 | ELOVL1 | 10970790
ELOVL fatty acid elongase (2-trans-9,12,15,18,21-all-cis-tetracosahexaenoyl-CoA) | 2-trans-9,12,15,18,21-all-cis-tetracosahexaenoyl-CoA + H+ + NADPH <=> (9Z,12Z,15Z,18Z,21Z)-tetracosapentaenoyl-CoA + NADP+ | endoplasmic reticulum | 2.3.1.199 | ELOVL1 | 10970790
(4Z,7Z,10Z,13Z,16Z,19Z)-docosahexaenoyl-CoA reduction | (4Z,7Z,10Z,13Z,16Z,19Z)-docosahexaenoyl-CoA + 3 H+ + NADPH <=> (7Z,10Z,13Z,16Z)-docosatetraenoyl-CoA + NADP+ | cytosol | - | - | 10970790
ELOVL fatty acid elongase ((7Z,10Z,13Z,16Z)-docosatetraenoyl-CoA) | (7Z,10Z,13Z,16Z)-docosatetraenoyl-CoA + malonyl-CoA => 3-oxo-all-cis-6,9,12,15,18-tetracosapentaenoyl-CoA + CO2 + CoA + H+ | cytosol | 2.3.1.199 | ELOVL5 or ELOVL4 or ELOVL6 or ELOVL2 | 10970790
ELOVL fatty acid elongase ((4Z,7Z,10Z,13Z,16Z,19Z)-docosahexaenoyl-CoA) | (4Z,7Z,10Z,13Z,16Z,19Z)-docosahexaenoyl-CoA + 3 H+ + NADPH <=> (7Z,10Z,13Z,16Z)-docosatetraenoyl-CoA + NADP+ | endoplasmic reticulum | 2.3.1.199 | ELOVL1 | 10970790
ELOVL fatty acid elongase ((7Z,10Z,13Z,16Z)...) | (7Z,10Z,13Z,16Z)-docosatetraenoyl-CoA + malonyl-CoA => 3-oxo-all-cis-6,9,12,15,18-tetracosapentaenoyl-CoA + CO2 + CoA + H+ | endoplasmic reticulum | 1.1.1.50 | ELOVL5 or ELOVL1 or ELOVL6 or ELOVL2 | 10970790
3beta-hydroxy-Delta(5)-steroid dehydrogenase (arachidonyl-CoA) | arachidonoyl-CoA + H+ + malonyl-CoA => 3-oxo-docosa-7,10,13,16-all-cis-tetraenoyl-CoA + CO2 + CoA | endoplasmic reticulum | 1.1.1.145 | ELOVL5 or ELOVL1 or ELOVL6 or ELOVL2 | 10970790
ELOVL fatty acid elongase (3-oxo-docosa-7,10,13,16-all-cis-tetraenoyl-CoA) | 3-oxo-docosa-7,10,13,16-all-cis-tetraenoyl-CoA + H+ + NADPH <=> 3(S)-hydroxy-docosa-7,10,13,16-all-cis-tetraenoyl-CoA + NADP+ | endoplasmic reticulum | 2.3.1.199 | ELOVL1 | 10970790
ELOVL fatty acid elongase | 3(S)-hydroxy-docosa-7,10,13,16-all-cis-tetraenoyl-CoA <=> (2E,7Z,10Z,13Z,16Z)-docosapentaenoyl-CoA + H2O | endoplasmic reticulum | 2.3.1.199 | ELOVL1 | 10970790
ELOVL fatty acid elongase (linoleoyl-CoA) | H+ + linoleoyl-CoA + malonyl-CoA => 3-oxoeicosa-cis,cis-11,14-dienoyl-CoA + CO2 + CoA | endoplasmic reticulum | 2.3.1.199 | ELOVL5 or ELOVL1 or ELOVL6 or ELOVL2 | 10970790
ELOVL fatty acid elongase (3-oxoeicosa-cis,cis-11,14-dienoyl-CoA) | 3-oxoeicosa-cis,cis-11,14-dienoyl-CoA + H+ + NADPH <=> (3S)-hydroxy-eicosa-cis,cis-11,14-dienoyl-CoA + NADP+ | endoplasmic reticulum | 2.3.1.199 | ELOVL1 | 10970790
ELOVL fatty acid elongase ((3S)-hydroxy-eicosa-cis,cis-11,14-dienoyl-CoA) | (3S)-hydroxy-eicosa-cis,cis-11,14-dienoyl-CoA <=> H2O + trans,cis,cis-2,11,14-eicosatrienoyl-CoA | endoplasmic reticulum | 2.3.1.199 | ELOVL1 | 10970790
ELOVL fatty acid elongase (trans,cis,cis-2,11,14-eicosatrienoyl-CoA) | H+ + NADPH + trans,cis,cis-2,11,14-eicosatrienoyl-CoA <=> (11Z,14Z)-eicosadienoyl-CoA + NADP+ | endoplasmic reticulum | 2.3.1.199 | ELOVL1 | 10970790
enoyl-CoA hydratase | 3alpha,7alpha,12alpha-trihydroxy-5beta-cholest-24-enoyl-CoA + H2O <=> 24(R),25(R)-varanoyl-CoA | peroxisome | 4.2.1.17 | EHHADH | 10709654
3-hydroxyacyl-CoA dehydrogenase | NAD+ + 24(R),25(R)-varanoyl-CoA <=> 3alpha,7alpha,12alpha-trihydroxy-5beta-24-oxocholestanoyl-CoA + H+ + NADH | peroxisome | 1.1.1.35 | EHHADH or HSD17B4 | 10709654
3-hydroxyacyl-CoA dehydrogenase | NAD+ + 24(R),25(R)-varanoyl-CoA <=> 3alpha,7alpha,12alpha-trihydroxy-5beta-24-oxocholestanoyl-CoA + H+ + NADH | cytosol | 1.1.1.35 | - | 10709654
acyl-CoA oxidase | FAD + cis-6-dodecenoyl-CoA => FADH2 + trans,cis-lauro-2,6-dienoyl-CoA | peroxisome | 1.3.3.6 | ACOX3 or ACOX1 or ACOX2 | 11356164, 7775433
acyl-CoA oxidase | 4-cis-decenoyl-CoA + O2 => H2O2 + 2-trans-4-cis-decadienoyl-CoA | mitochondria | 1.3.3.6 | ACOX1 | 11356164, 7775433
Reduction (C10:2->C10:1), Mitochondrial | H+ + NADPH + 2-trans-4-cis-decadienoyl-CoA => NADP+ + trans-3-decenoyl-CoA | mitochondria | 1.3.1.124 | DECR1 | 7818482
transport of 2-methylcrotonoyl-CoA into cytosol | tiglyl-CoA [mitochondria] <=> tiglyl-CoA [cytosol] | several | - | DBI | 20511713, 11859412, 16908521, 8001684
transport of (R)-3-hydroxybutanoyl-CoA into cytosol | (R)-3-hydroxybutanoyl-CoA [mitochondria] <=> (R)-3-hydroxybutanoyl-CoA [cytosol] | several | - | DBI | 20511713, 11859412, 16908521, 8001684
Transport of Decanoate (N-C10:0) into the E.R. by Diffusion | decanoic acid [cytosol] <=> decanoic acid [endoplasmic reticulum] | several | - | - | 20086080, 16829065, 19801636, 10446294
Fatty Acid Omega Oxidation (Mc10->W-Ohmc10), Endoplasmatic Reticulum | decanoic acid + H+ + NADPH + O2 => H2O + NADP+ + 10-hydroxydecanoic acid | endoplasmic reticulum | 1.14.14.- | CYP4F2 and CYP4F3 | 8596483
Transport of W-Hydroxydecanoic Acid by Diffusion | 10-hydroxydecanoic acid [endoplasmic reticulum] <=> 10-hydroxydecanoic acid [cytosol] | several | - | - | 10331655, 11478366
Fatty Acid Omega Oxidation (W-Ohmc10->Dc10) | H2O + 2 NAD+ + 10-hydroxydecanoic acid => 3 H+ + 2 NADH + sebacic acid | cytosol | - | ALDH3A2 and ADH5 | -
Activation of Sebacic Acidd | ATP + CoA + sebacic acid => AMP + PPi + sebacoyl-CoA | cytosol | - | - | 16103133
Transport of Sebacic Acid into Cytosol (Diffusion) | sebacic acid [peroxisome] <=> sebacic acid [cytosol] | several | - | PXMP2 | 20086080, 16829065, 19801636, 10446294, 19352492
Absorption Or Uptake of 13-Docosenoic Acid into Cells | ATP [cytosol] + cis-erucic acid [extracellular] + CoA [cytosol] => AMP [cytosol] + PPi [cytosol] + 13-docosenoyl-CoA [cytosol] | several | - | SLC27A5 or SLC27A6 or SLC27A1 or SLC27A2 or SLC27A3 or SLC27A4 | 16868315, 17901542, 16357361, 17495600
Transport of Docosanoic Acid by Diffusion | behenic acid [cytosol] <=> behenic acid [endoplasmic reticulum] | several | - | - | 10331655, 11478365
Fatty Acid Omega Oxidation by Hydroxylases (C22->C22Dc), Endoplasmatic Reticulum | behenic acid + 2 H+ + 3 NADPH + 3 O2 => 4 H2O + 3 NADP+ + docosanedioic acid | endoplasmic reticulum | 1.14.14.- | CYP4F2 and CYP4F3 | 15716582, 19783438
Transport of Docosanedioic Acid by Diffusion | docosanedioic acid [endoplasmic reticulum] <=> docosanedioic acid [cytosol] | several | - | - | 10331655, 11478366
Excretion of Docosanedioic Acid | docosanedioic acid [cytosol] <=> docosanedioic acid [extracellular] | several | - | - | 15716582
Fatty Acid Omega Oxidation (C22->W-Ohc22), Endoplasmatic Reticulum | behenic acid + H+ + NADPH + O2 => H2O + NADP+ + 22-hydroxydocosanoic acid | endoplasmic reticulum | 1.14.14.- | CYP4F2 and CYP4F3 | 15716582, 19783438
Transport of W-Hydroxydocosanoic Acid by Diffusion | 22-hydroxydocosanoic acid [endoplasmic reticulum] <=> 22-hydroxydocosanoic acid [cytosol] | several | - | - | 10331655, 11478366
Fatty Acid Omega Oxidation (W-Ohc22->C22Dc) | H2O + 2 NAD+ + 22-hydroxydocosanoic acid => 3 H+ + 2 NADH + docosanedioic acid | cytosol | - | ALDH3A2 and ADH5 | 15716582
Fatty Acid Beta Oxidation (C10:1->C8:0), Peroxisomal | (2E)-decenoyl-CoA + CoA + H2O + NAD+ => acetyl-CoA + H+ + NADH + octanoyl-CoA | peroxisome | - | ACAA1 and EHHADH and HSD17B4 | 20558530
Fatty Acid Beta Xoidation (C12:1->C10), Peroxisomal | (2E)-dodecenoyl-CoA + CoA + H2O + NAD+ => acetyl-CoA + decanoyl-CoA + H+ + NADH | peroxisome | - | ACAA1 and EHHADH and HSD17B4 | 10709653, 11296696, 11330072, 16766224
Fatty Acid Beta Oxidation (C16->C14), Mitochondrial | CoA + FAD + H2O + NAD+ + palmitoyl-CoA => acetyl-CoA + FADH2 + H+ + myristoyl-CoA + NADH | mitochondria | - | ACADVL and HADHA and HADHB | 20195903, 20490924, 17143551
Beta Oxidation of Long Chain Fatty Acid | 6 CoA + 6 FAD + 6 H2O + myristoyl-CoA + 6 NAD+ => 7 acetyl-CoA + 6 FADH2 + 6 H+ + 6 NADH | mitochondria | 1.3.8.7 | ACADM or ACADS | 2565344
trans-tetradec-2-enoyl-CoA reductase | myristoyl-CoA + NADP+ <=> (2E)-tetradecenoyl-CoA + H+ + NADPH | mitochondria | 1.3.1.38 | MECR | 12654921
Fatty Acid Beta Oxidation (C14->C12), Mitochondrial | CoA + FAD + H2O + myristoyl-CoA + NAD+ => acetyl-CoA + FADH2 + H+ + lauroyl-CoA + NADH | mitochondria | - | ACADVL and HADHA and HADHB | 20195903, 20490924, 17143551
trans-dodec-2-enoyl-CoA reductase | lauroyl-CoA + NADP+ <=> (2E)-dodecenoyl-CoA + H+ + NADPH | mitochondria | 1.3.1.38 | MECR | 12654921
Fatty Acid Beta Oxidation (C12->C10), Mitochondrial | CoA + FAD + H2O + lauroyl-CoA + NAD+ => acetyl-CoA + decanoyl-CoA + FADH2 + H+ + NADH | mitochondria | - | ACADM and ECHS1 and HADH and ACAA2 | 20195903, 20490924, 17143551
trans-dec-2-enoyl-CoA reductase | decanoyl-CoA + NADP+ <=> (2E)-decenoyl-CoA + H+ + NADPH | mitochondria | 1.3.1.38 | MECR | 12654921
Fatty Acid Beta Oxidation (C12->Ohc12), Mitochondrial | FAD + H2O + lauroyl-CoA => (S)-3-hydroxydodecanoyl-CoA + FADH2 | mitochondria | - | ACADM and ECHS1 | 1730577
diazepam binding inhibitor, acyl-CoA binding protein | (S)-3-hydroxydodecanoyl-CoA [mitochondria] <=> (S)-3-hydroxydodecanoyl-CoA [cytosol] | several | - | DBI | 20511713, 11859412, 16908521, 8001684
Fatty Acid Beta Oxidation (C14->C14Oh), Mitochondrial | FAD + H2O + myristoyl-CoA => (S)-3-hydroxytetradecanoyl-CoA + FADH2 | mitochondria | - | ACADVL and HADHA | 11427448
diazepam binding inhibitor, acyl-CoA binding protein | (S)-3-hydroxytetradecanoyl-CoA [mitochondria] <=> (S)-3-hydroxytetradecanoyl-CoA [cytosol] | several | - | DBI | 20511713, 11859412, 16908521, 8001684
Fatty Acid Beta Oxidation (C16->C16Oh), Mitochondrial | FAD + H2O + palmitoyl-CoA => FADH2 + 3-hydroxyhexadecanoyl-CoA | mitochondria | - | ACADVL and HADHA | 9510849, 10657369
Transport of 3-Hydroxyhexadecanoylcoa from Mitochondria into the Cytosol | 3-hydroxyhexadecanoyl-CoA [mitochondria] <=> 3-hydroxyhexadecanoyl-CoA [cytosol] | several | - | DBI | 20511713, 11859412, 16908521, 8001684
Fatty Acid Omega Oxidation (C16->W-Ohc16), Endoplasmatic Reticulum | H+ + NADPH + O2 + palmitate => 16-hydroxyhexadecanoic acid + H2O + NADP+ | endoplasmic reticulum | 1.14.14.- | CYP4F2 and CYP4F3 | 4703570, 9827430, 15060085
Transport of W-Hydroxypalmitic Acid by Diffusion | 16-hydroxyhexadecanoic acid [endoplasmic reticulum] <=> 16-hydroxyhexadecanoic acid [cytosol] | several | - | - | 10331655, 11478366
Fatty Acid Omega Oxidation (W-Ohc16->C16Dc) | 16-hydroxyhexadecanoic acid + H2O + 2 NAD+ => 3 H+ + 2 NADH + Hexadecanediocacid | cytosol | - | ALDH3A2 and ADH5 | 15060085, 4062873
Transport of Hexadecanedioc Acid by Diffusion | Hexadecanediocacid [cytosol] <=> Hexadecanediocacid [endoplasmic reticulum] | several | - | - | 10331655, 11478366
Fatty Acid Activation (C16Dc), Endoplasmatic Reticulum | ATP + CoA + Hexadecanediocacid => AMP + PPi + hexadecanedioyl-CoA | endoplasmic reticulum | 6.2.1.3 | ACSL5 | 15060085, 4062873
Transport of Hexadecanedioyl Coa | hexadecanedioyl-CoA [endoplasmic reticulum] <=> hexadecanedioyl-CoA [cytosol] | several | - | DBI | 20511713, 11859412, 16908521, 8001684
Transport of Hexadecanedioyl Coa | hexadecanedioyl-CoA [endoplasmic reticulum] => hexadecanedioyl-CoA [peroxisome] | several | - | DBI | 20511713, 11859412, 16908521, 8001684
Fatty Acid Beta Oxidation (C16Dc->C14Dc), Peroxisomal | CoA + FAD + H2O + NAD+ + hexadecanedioyl-CoA => acetyl-CoA + FADH2 + H+ + NADH + tetradecanedioyl-CoA | peroxisome | - | ACAA1 and EHHADH and HSD17B4 and ACOX1 | 15060085, 9827430
Fatty Acid Beta Oxidation (C14Dc->C12Dc), Peroxisomal | CoA + FAD + H2O + NAD+ + tetradecanedioyl-CoA => acetyl-CoA + FADH2 + H+ + NADH + dodecanedioyl-CoA | peroxisome | - | ACAA1 and EHHADH and HSD17B4 and ACOX1 | 15060085, 9827430, 12651823
Thioesterification of dodecanedioyl-CoA for Release into Cytosol | H2O + dodecanedioyl-CoA => CoA + H+ + dodecanedioic acid | peroxisome | 3.1.2.- | ACOT8 | 15007068, 18538142, 16141203
Transport of dodecanedioic acid by Diffusion | dodecanedioic acid [peroxisome] <=> dodecanedioic acid [cytosol] | several | - | PXMP2 | 20086080, 16829065, 19801636, 10446294, 19352492
Activation of dodecanedioic acid | ATP + CoA + dodecanedioic acid => AMP + PPi + dodecanedioyl-CoA | cytosol | - | - | 16103133
Fatty Acid Beta Oxidation (C12Dc->C10Dc), Peroxisomal | CoA + FAD + H2O + NAD+ + dodecanedioyl-CoA => acetyl-CoA + FADH2 + H+ + NADH + sebacoyl-CoA | peroxisome | - | ACAA1 and EHHADH and HSD17B4 and ACOX1 | 15060085, 9827430, 20543534
Fatty Acid Beta Oxidation (C10Dc->C8Dc) | CoA + FAD + H2O + NAD+ + sebacoyl-CoA => acetyl-CoA + FADH2 + H+ + NADH + suberyl-CoA | peroxisome | - | ACAA1 and EHHADH and HSD17B4 and ACOX1 | 15060085, 9827430
Fatty Acid Beta Oxidation (C8Dc->C6Dc), Peroxisomal | CoA + FAD + H2O + NAD+ + suberyl-CoA => acetyl-CoA + FADH2 + H+ + NADH + adipoyl-CoA | peroxisome | - | ACAA1 and EHHADH and HSD17B4 and ACOX1 | 15060085, 9827430
Production of Adipoyl Carnitine | L-carnitine + adipoyl-CoA <=> CoA + Adipoyl Carnitine | peroxisome | 2.3.1.137 | CROT | 15060085, 18264800, 20560540
Thioesterification of adipoyl-CoA for Release into Cytosol | H2O + adipoyl-CoA => CoA + H+ + adipic acid | peroxisome | 3.1.2.- | ACOT8 | 15007068, 18538142, 16141203
Transport into Cytosol (Diffusion) | adipic acid [peroxisome] <=> adipic acid [cytosol] | several | - | PXMP2 | 20086080, 16829065, 19801636, 10446294, 19352492
Activation of adipic acid for Formation of Adipoyl Carnitine | ATP + CoA + adipic acid => AMP + PPi + adipoyl-CoA | cytosol | - | - | 16103133
Fatty Acid Beta Oxidation (C6Dc->C4Dc), Peroxisomal | CoA + FAD + H2O + NAD+ + adipoyl-CoA => acetyl-CoA + FADH2 + H+ + NADH + succinyl-CoA | peroxisome | - | (ACOX1 or ACOX3) and (EHHADH or HSD17B4) and (ACAA1 or SCP2) | 15060085, 9827430
Production of Succinyl Carnitine | L-carnitine + succinyl-CoA <=> CoA + Succinyl Carnitine | peroxisome | 2.3.1.137 | CROT | 15060085, 18264800, 20560540
thioesterification of succinyl-CoA for release into cytosol | H2O + succinyl-CoA => CoA + H+ + succinate | peroxisome | 3.1.2.- | ACOT8 or ACOT4 | 15007068, 18538142, 16141203
Formation of 3-Hydroxy-Adipoyl Coa | FAD + H2O + adipoyl-CoA => FADH2 + 3-hydroxy-adipoyl-CoA | peroxisome | 1.3.3.6, 4.2.1.17 | (EHHADH and ACOX1) or (ECH1 and ACOX1) | 2739576
Formation of 3-Hydroxy-Adipate | H2O + 3-hydroxy-adipoyl-CoA => CoA + H+ + 3-Hydroxy-Adipate | peroxisome | - | - | 2739576
Thioesterification of suberyl-CoA for Release into Cytosol | H2O + suberyl-CoA => CoA + H+ + suberic acid | peroxisome | 3.1.2.- | ACOT8 | 15007068, 18538142, 16141203
Transport of suberic acid into Cytosol (Diffusion) | suberic acid [peroxisome] <=> suberic acid [cytosol] | several | - | PXMP2 | 20086080, 16829065, 19801636, 10446294, 19352492
Activation of suberic acid for Formation of Suberyl Carnitine | ATP + CoA + suberic acid => AMP + PPi + suberyl-CoA | cytosol | - | - | 16103133
Production of Suberyl Carnitine | L-carnitine + suberyl-CoA <=> CoA + Suberyl Carnitine | peroxisome | 2.3.1.137 | CROT | 15060085, 18264800, 20560540
Formation of 3-Hydoxy-Suberyl Coa | FAD + H2O + suberyl-CoA => FADH2 + 3-hydoxy-suberyl-CoA | peroxisome | 1.3.3.6, 4.2.1.17 | (ACOX1 or ACOX3) and (EHHADH or HSD17B4) | -
Formation of 3-hydoxy-suberic acid | H2O + 3-hydoxy-suberyl-CoA => CoA + H+ + 3-hydoxy-suberic acid | peroxisome | - | - | -
Production of Sebacoyl Carnitine | L-carnitine + sebacoyl-CoA <=> CoA + Sebacoyl Carnitine | peroxisome | 2.3.1.137 | CROT | 15060085, 18264800, 20560540
Thioesterification of Sebacoylcoa for Release into Cytosol | H2O + sebacoyl-CoA => CoA + H+ + sebacic acid | peroxisome | 3.1.2.- | ACOT8 | 15007068, 18538142, 16141203
Formation of 3-Hydroxy-Sebacoyl Coa | FAD + H2O + sebacoyl-CoA => FADH2 + 3-hydroxy-sebacoyl-CoA | peroxisome | 1.3.3.6, 4.2.1.17 | (EHHADH and ACOX1) or (ECH1 and ACOX1) | 8295400, 14708889, 1444166
Formation of 3-hydroxy-sebacic acid | H2O + 3-hydroxy-sebacoyl-CoA => CoA + H+ + 3-hydroxy-sebacic acid | peroxisome | - | - | 8295400, 14708889, 1444166
Production of Dodecanedioyl Carnitine | L-carnitine + dodecanedioyl-CoA <=> CoA + Dodecanedioyl Carnitine | peroxisome | 2.3.1.137 | CROT | 15060085, 18264800, 20560540
Fatty Acid Beta Oxidation (C17->C15), Mitochondrial | CoA + FAD + H2O + heptadecanoyl-CoA + NAD+ => acetyl-CoA + FADH2 + H+ + NADH + pentadecanoyl-CoA | mitochondria | - | ACADVL and HADHA and HADHB | 18391478
Beta Oxidation of Long Chain Fatty Acid (Odd Chain) | 6 CoA + 6 FAD + 6 H2O + 6 NAD+ + pentadecanoyl-CoA => 6 acetyl-CoA + 6 FADH2 + 6 H+ + 6 NADH + propanoyl-CoA | mitochondria | 1.3.8.7 | ACADM or ACADS | 2565344
Fatty Acid Beta Oxidation (C15->C13), Mitochondrial | CoA + FAD + H2O + NAD+ + pentadecanoyl-CoA => acetyl-CoA + FADH2 + H+ + NADH + tridecanoyl-CoA | mitochondria | - | ACADVL and HADHA and HADHB | 18391478
Fatty Acid Beta Oxidation (C13->C11), Mitochondrial | CoA + FAD + H2O + NAD+ + tridecanoyl-CoA => acetyl-CoA + FADH2 + H+ + NADH + undecanoyl-CoA | mitochondria | - | ACADVL and HADHA and HADHB | 18391478
Fatty Acid Beta Oxidation (C11->C9), Mitochondrial | CoA + FAD + H2O + NAD+ + undecanoyl-CoA => acetyl-CoA + FADH2 + H+ + NADH + nonanoyl-CoA | mitochondria | - | ACADM and ECHS1 and HADH and ACAA2 | 18391478
Fatty Acid Beta Oxidation (C9->C7), Mitochondrial | CoA + FAD + H2O + NAD+ + nonanoyl-CoA => acetyl-CoA + FADH2 + H+ + heptanoyl-CoA + NADH | mitochondria | - | ACADM and ECHS1 and HADH and ACAA2 | 18391478
Fatty Acid Beta Oxidation (C7->C5), Mitochondrial | CoA + FAD + H2O + heptanoyl-CoA + NAD+ => acetyl-CoA + FADH2 + H+ + NADH + pentanoyl-CoA | mitochondria | - | ACADM and ECHS1 and HADH and ACAA2 | 18391478
Fatty Acid Beta Oxidation (C5->C3), Mitochondrial | CoA + FAD + H2O + NAD+ + pentanoyl-CoA => acetyl-CoA + FADH2 + H+ + NADH + propanoyl-CoA | mitochondria | - | ACADS and ECHS1 and HADH and ACAA2 | 10200137
Fatty Acid Beta Oxidation (C22:5->C22:6), Mitochondrial | (4Z,7Z,10Z,13Z,16Z)-docosapentaenoyl-CoA + FAD => FADH2 + 2,4,7,10,13,16-docosahexenoyl-CoA | mitochondria | 1.3.8.- | ACADVL | 17374501
Fatty Acid Beta Oxidation (C22:6->C22:5), Mitochondrial | H+ + NADPH + 2,4,7,10,13,16-docosahexenoyl-CoA => NADP+ + 3,7,10,13,16-docosapentenoyl-CoA | mitochondria | 1.3.1.124 | DECR1 | 7818482
Isomerization (C22:5), Mitochondrial | 3,7,10,13,16-docosapentenoyl-CoA => (2E,7Z,10Z,13Z,16Z)-docosapentaenoyl-CoA | mitochondria | 5.3.3.8 | ECI1 | 15351645
Fatty Acid Beta Oxidation (C22:5->C20:4), Mitochondrial | (2E,7Z,10Z,13Z,16Z)-docosapentaenoyl-CoA + CoA + H2O + NAD+ => acetyl-CoA + arachidonoyl-CoA + H+ + NADH | mitochondria | - | HADHA and HADHB | 20195903, 20490924, 17143551
Fatty Acid Beta Oxidation (C22:6->C22:7), Mitochondrial | (4Z,7Z,10Z,13Z,16Z,19Z)-docosahexaenoyl-CoA + FAD => FADH2 + 2,4,7,10,13,16,19-docosaheptenoyl-CoA | mitochondria | 1.3.8.- | ACADVL | 17374501
Fatty Acid Beta Oxidation (C22:7->C22:6), Mitochondrial | H+ + NADPH + 2,4,7,10,13,16,19-docosaheptenoyl-CoA => NADP+ + 3,7,10,13,16,19-docosahexenoyl-CoA | mitochondria | 1.3.1.124 | DECR1 | 7818482
Isomerization (C22:6), Mitochondrial | 3,7,10,13,16,19-docosahexenoyl-CoA => 2,7,10,13,16,19-docosahexenoyl-CoA | mitochondria | 5.3.3.8 | ECI1 | 15351645
Fatty Acid Beta Oxidation (C22:6->C20:5), Mitochondrial | CoA + H2O + NAD+ + 2,7,10,13,16,19-docosahexenoyl-CoA => (5Z,8Z,11Z,14Z,17Z)-eicosapentaenoyl-CoA + acetyl-CoA + H+ + NADH | mitochondria | - | ACADVL and HADHA and HADHB | 20195903, 20490924, 17143551
Fatty Acid Beta Oxidation (C24:1->C22:1), Peroxisomal | (15Z)-tetracosenoyl-CoA + CoA + FAD + H2O + NAD+ => acetyl-CoA + FADH2 + H+ + NADH + 13-docosenoyl-CoA | peroxisome | - | ACAA1 and EHHADH and HSD17B4 and ACOX1 | 20626744
Fatty Acid Beta Oxidation (C22:1->C20:1), Peroxisomal | CoA + FAD + H2O + NAD+ + 13-docosenoyl-CoA => acetyl-CoA + FADH2 + H+ + NADH + 11-eicosenoyl-CoA | peroxisome | - | ACAA1 and EHHADH and HSD17B4 and ACOX1 | 20626744
Fatty Acid Beta Xoidation (C20:1->C18:1), Peroxisomal | CoA + FAD + H2O + NAD+ + 11-eicosenoyl-CoA => acetyl-CoA + FADH2 + H+ + NADH + 9-octadecenoyl-CoA | peroxisome | - | ACAA1 and EHHADH and HSD17B4 and ACOX1 | 20626744, 3821403
Fatty Acid Beta Xoidation (C18:1->C16:1), Peroxisomal | CoA + FAD + H2O + NAD+ + 9-octadecenoyl-CoA => 7-hexadecenoyl-CoA + acetyl-CoA + FADH2 + H+ + NADH | peroxisome | - | ACAA1 and EHHADH and HSD17B4 and ACOX1 | 10709653, 11296696, 11330072, 16766224, 3821403
Fatty Acid Beta Xoidation (C16:1->C14:1), Peroxisomal | 7-hexadecenoyl-CoA + CoA + FAD + H2O + NAD+ => 5-tetradecenoyl-CoA + acetyl-CoA + FADH2 + H+ + NADH | peroxisome | - | ACAA1 and EHHADH and HSD17B4 and ACOX1 | 10709653, 11296696, 11330072, 16766224
Fatty Acid Beta Xoidation (C14:1->C12:1), Peroxisomal | 5-tetradecenoyl-CoA + CoA + FAD + H2O + NAD+ => (3Z)-dodecenoyl-CoA + acetyl-CoA + FADH2 + H+ + NADH | peroxisome | - | ACAA1 and EHHADH and HSD17B4 and ACOX1 | 10709653, 11296696, 11330072, 16766224
Fatty Acid Beta Oxidation (C5->C5Oh), Mitochondrial | 3-methylcrotonyl-CoA + H2O => 3-hydroxyisovaleryl-CoA | mitochondria | 4.2.1.- | AUH | 8582058
Transport of 3-Hydroxyisovalerylcoa from Mitochondria into the Cytosol | 3-hydroxyisovaleryl-CoA [mitochondria] <=> 3-hydroxyisovaleryl-CoA [cytosol] | several | - | DBI | 20511713, 11859412, 16908521, 8001684
Fatty Acid Beta Oxidation (C9Br->C7Br), Mitochondrial | CoA + FAD + H2O + NAD+ + 4,8-dimethylnonanoyl-CoA => acetyl-CoA + FADH2 + H+ + NADH + 2,6-dimethylheptanoyl-CoA | mitochondria | - | ACADM | 9469587, 9714723, 11591435
Fatty Acid Beta Oxidation Trans (C18:2->C16:2), Mitochondrial | (6Z,9Z)-octadecadienoyl-CoA + CoA + FAD + H2O + NAD+ => acetyl-CoA + FADH2 + H+ + NADH + trans7,10-hexadecadienoyl-CoA | mitochondria | - | ACADVL and HADHA and HADHB | 20195903, 20490924, 17143551
Fatty Acid Beta Oxidation (C16:2->C16:2Oh), Mitochondrial | FAD + H2O + trans7,10-hexadecadienoyl-CoA => FADH2 + 3-hydroxy trans7,10-hexadecadienoyl-CoA | mitochondria | - | ACADVL and HADHA | 21281499
diazepam binding inhibitor, acyl-CoA binding protein | 3-hydroxy trans7,10-hexadecadienoyl-CoA [mitochondria] <=> 3-hydroxy trans7,10-hexadecadienoyl-CoA [cytosol] | several | - | DBI | 20511713, 11859412, 16908521, 8001684
Fatty Acid Beta Oxidation Trans (C16:2->C14:2), Mitochondrial | CoA + FAD + H2O + NAD+ + trans7,10-hexadecadienoyl-CoA => acetyl-CoA + FADH2 + H+ + NADH + trans5,8tetradecadienoyl-CoA | mitochondria | - | ACADVL and HADHA and HADHB | 20195903, 20490924, 17143551
Fatty Acid Beta Oxidation (C14:2->C14:2Oh), Mitochondrial | FAD + H2O + trans5,8tetradecadienoyl-CoA => FADH2 + 3-hydroxy trans5,8tetradecadienoyl-CoA | mitochondria | - | ACADVL and HADHA | 21281499
diazepam binding inhibitor, acyl-CoA binding protein | 3-hydroxy trans5,8tetradecadienoyl-CoA [mitochondria] <=> 3-hydroxy trans5,8tetradecadienoyl-CoA [cytosol] | several | - | DBI | 20511713, 11859412, 16908521, 8001684
Fatty Acid Beta Oxidation Trans (C14:2->C12:2), Mitochondrial | CoA + FAD + H2O + NAD+ + trans5,8tetradecadienoyl-CoA => acetyl-CoA + FADH2 + H+ + NADH + trans3,6dodecadienoyl-CoA | mitochondria | - | ACADVL and HADHA and HADHB | 20195903, 20490924, 17143551
Isomerization Trans (C12:2), Mitochondrial | trans3,6dodecadienoyl-CoA => trans2,6dodecadienoyl-CoA | mitochondria | 5.3.3.8 | ECI1 | 15351645
Fatty Acid Beta Oxidation Trans (C12:2->C10:1), Mitochondrial | CoA + H2O + NAD+ + trans2,6dodecadienoyl-CoA => acetyl-CoA + H+ + NADH + trans4decenoyl-CoA | mitochondria | - | ECHS1 and HADH and ACAA2 | 20195903, 20490924, 17143551
Fatty Acid Beta Oxidation Trans (C10:1->C10:2), Mitochondrial | FAD + trans4decenoyl-CoA => FADH2 + cis2trans4decadienoyl-CoA | mitochondria | 1.3.8.7 | ACADM | 15337167
Fatty Acid Beta Oxidation Trans (C10:2->C10:1), Mitochondrial | H+ + NADPH + cis2trans4decadienoyl-CoA => NADP+ + trans-3-decenoyl-CoA | mitochondria | 1.3.1.124 | DECR1 | 7818482
Hydrolysis of Trans7, 10-Hexadecadienoylcoa to 7Z, 10Z-Hexadecadienoic Acid | H2O + trans7,10-hexadecadienoyl-CoA => CoA + H+ + 7Z,10Z-hexadecadienoic acid | mitochondria | 3.1.2.2 | ACOT7 or ACOT8 or ACOT13 or ACOT2 | 11755680
transport of glutaryl-CoA from mitochondria into cytosol | glutaryl-CoA [mitochondria] <=> glutaryl-CoA [cytosol] | several | - | DBI | 20511713, 11859412, 16908521, 8001684
transport of (S)-3-hydroxydecanoyl-CoA from mitochondria into the cytosol | (S)-hydroxydecanoyl-CoA [mitochondria] <=> (S)-hydroxydecanoyl-CoA [cytosol] | several | - | DBI | 20511713, 11859412, 16908521, 8001684
transport of isovaleryl-CoA from mitochondria into cytosol | isovaleryl-CoA [mitochondria] => isovaleryl-CoA [cytosol] | several | - | DBI | 20511713, 11859412, 16908521, 8001684
Uptake of Vaccenic Acid | ATP [cytosol] + cis-vaccenic acid [extracellular] + CoA [cytosol] => AMP [cytosol] + PPi [cytosol] + 11-octadecenoyl-CoA [cytosol] | several | - | SLC27A5 or SLC27A6 or SLC27A1 or SLC27A2 or SLC27A3 or SLC27A4 | 16868315, 17901542, 16357361, 17495600
Activation of Succinate | ATP + CoA + succinate => AMP + PPi + succinyl-CoA | cytosol | - | - | 16103133
Hydrolysis of tetradecadienoyl-CoA to Cis-5, 8-Tetradecadienoic Acid | H2O + tetradecadienoyl-CoA => CoA + H+ + cia-5,8, tetradecadienoic acid | cytosol | 3.1.2.2 | - | -
hydrolysis of fatty acyl-CoA (14:1) | H2O + tetradecenoyl-CoA (N-C14:1) => (9E)-tetradecenoic acid + CoA + H+ | cytosol | 3.1.2.2 | ACOT1 | -
Hexanoyl-CoA hydrolase | H2O + hexanoyl-CoA => CoA + H+ + hexanoic acid | cytosol | 3.1.2.2 | ACOT12 | 8371066
Formation of 5-Hydroxy-Hexanoate | H+ + hexanoic acid + NADPH + O2 => H2O + NADP+ + 5-hydroxyhexanoic acid | cytosol | - | - | 8371066
Formation of 7-Hydroxy-Octanoate | H+ + NADPH + O2 + octanoic acid => H2O + NADP+ + 7-Hydroxy-Octanoate | cytosol | - | - | 8799296, 2094705
Formation of Ethylmalonyl Coa | butyryl-CoA + CO2 => H+ + ethylmalonyl-CoA | cytosol | - | - | 500826, 8283379, 22133302, 8725270
Formation of ethylmalonic acid | H2O + ethylmalonyl-CoA => CoA + H+ + ethylmalonic acid | cytosol | - | - | 500826, 8283379, 22133302, 8725270
Formation of Methyl-Succinyl Coa | ethylmalonyl-CoA => methyl-succinyl-CoA | cytosol | 1.1.1.27 | - | 8799296, 2094705
Formation of Methyl-Succinate | H2O + methyl-succinyl-CoA => CoA + H+ + Methyl-Succinate | cytosol | - | - | 8799296, 2094705
Dehydrogenation of Heptadecanoyl Coa | FAD + heptadecanoyl-CoA => FADH2 + trans-delta-2-heptadecanoyl-CoA | mitochondria | 1.3.8.8 | ACADL | -
Hydrolysis of Heptadecenoyl Coa | H2O + trans-delta-2-heptadecanoyl-CoA => CoA + H+ + trans-delta-2-heptadecanoic acid | mitochondria | 3.1.2.2 | ACOT7 or ACOT8 or ACOT13 or ACOT2 | 11755680
acyl-CoA thioesterase (trans,cis,cis-2,11,14...) | H2O + trans,cis,cis-2,11,14-eicosatrienoyl-CoA => CoA + H+ + trans,cis,cis-2,11,14-eicosatrienoic acid | cytosol | 3.1.2.2 | ACOT7 or ACOT13 or ACOT11 or ACOT1 | 11755680

Subsystem: Fatty acid oxidation